Cardiolipin Biosynthesis CL(22:5(7Z,10Z,13Z,16Z,19Z)/22:5(4Z,7Z,10Z,13Z,16Z)/22:6(4Z,7Z,10Z,13Z,16Z,19Z)/22:6(4Z,7Z,10Z,13Z,16Z,19Z)) (SMP0030133, PW031011)

Organism: Homo sapiens
Category: Metabolic

Reactions and transport
1. NADH + Dihydroxyacetone phosphate + Hydrogen Ion => NAD + Glycerol 3-phosphate; enzyme: Glycerol-3-phosphate dehydrogenase [NAD(+)], cytoplasmic (GPD1)
2. Clupanodonoyl-CoA + Glycerol 3-phosphate => Coenzyme A + LPA(22:5(7Z,10Z,13Z,16Z,19Z)/0:0); enzyme: Glycerol-3-phosphate acyltransferase 1, mitochondrial (GPAM)
3. Osbondoyl-CoA + LPA(22:5(7Z,10Z,13Z,16Z,19Z)/0:0) => Coenzyme A + PA(22:5(7Z,10Z,13Z,16Z,19Z)/22:5(4Z,7Z,10Z,13Z,16Z)); enzyme: 1-acyl-sn-glycerol-3-phosphate acyltransferase epsilon (AGPAT5)
4. Cytidine triphosphate + PA(22:5(7Z,10Z,13Z,16Z,19Z)/22:5(4Z,7Z,10Z,13Z,16Z)) => CDP-DG(22:5(7Z,10Z,13Z,16Z,19Z)/22:5(4Z,7Z,10Z,13Z,16Z)) + Pyrophosphate; enzyme: Phosphatidate cytidylyltransferase 2 (CDS2); EC 2.7.7.41
5. CDP-DG(22:5(7Z,10Z,13Z,16Z,19Z)/22:5(4Z,7Z,10Z,13Z,16Z)) + Glycerol 3-phosphate => Cytidine monophosphate + PGP(22:5(7Z,10Z,13Z,16Z,19Z)/22:5(4Z,7Z,10Z,13Z,16Z)); enzyme: CDP-diacylglycerol--glycerol-3-phosphate 3-phosphatidyltransferase, mitochondrial (PGS1); EC 2.7.8.5
6. Water + PGP(22:5(7Z,10Z,13Z,16Z,19Z)/22:5(4Z,7Z,10Z,13Z,16Z)) => PG(22:5(7Z,10Z,13Z,16Z,19Z)/22:5(4Z,7Z,10Z,13Z,16Z)) + Phosphate; enzyme: Phosphatidylglycerophosphatase and protein-tyrosine phosphatase 1 (PTPMT1)
7. PG(22:5(7Z,10Z,13Z,16Z,19Z)/22:5(4Z,7Z,10Z,13Z,16Z)) + CDP-DG(22:6(4Z,7Z,10Z,13Z,16Z,19Z)/22:6(4Z,7Z,10Z,13Z,16Z,19Z)) => Cytidine monophosphate + CL(22:5(7Z,10Z,13Z,16Z,19Z)/22:5(4Z,7Z,10Z,13Z,16Z)/22:6(4Z,7Z,10Z,13Z,16Z,19Z)/22:6(4Z,7Z,10Z,13Z,16Z,19Z)); enzyme: Cardiolipin synthase (CRLS1)

Linked pathways
Glycolysis via Dihydroxyacetone phosphate

Proteins
Phosphatidate cytidylyltransferase 2 (CDS2, O95674); Cardiolipin synthase (CRLS1, Q9UJA2); CDP-diacylglycerol--glycerol-3-phosphate 3-phosphatidyltransferase, mitochondrial (PGS1, Q32NB8); Glycerol-3-phosphate acyltransferase 1, mitochondrial (GPAM, Q9HCL2); Glycerol-3-phosphate dehydrogenase [NAD(+)], cytoplasmic (GPD1, P21695); Phosphatidylglycerophosphatase and protein-tyrosine phosphatase 1 (PTPMT1, Q8WUK0); 1-acyl-sn-glycerol-3-phosphate acyltransferase epsilon (AGPAT5, Q9NUQ2)

Metabolites
CDP-DG(22:5(7Z,10Z,13Z,16Z,19Z)/22:5(4Z,7Z,10Z,13Z,16Z)); CDP-DG(22:6(4Z,7Z,10Z,13Z,16Z,19Z)/22:6(4Z,7Z,10Z,13Z,16Z,19Z)); CL(22:5(7Z,10Z,13Z,16Z,19Z)/22:5(4Z,7Z,10Z,13Z,16Z)/22:6(4Z,7Z,10Z,13Z,16Z,19Z)/22:6(4Z,7Z,10Z,13Z,16Z,19Z)); Clupanodonoyl-CoA; Coenzyme A; Cytidine monophosphate; Cytidine triphosphate; Dihydroxyacetone phosphate; Glycerol 3-phosphate; Hydrogen Ion; LPA(22:5(7Z,10Z,13Z,16Z,19Z)/0:0); NAD; NADH; Osbondoyl-CoA; PA(22:5(7Z,10Z,13Z,16Z,19Z)/22:5(4Z,7Z,10Z,13Z,16Z)); PG(22:5(7Z,10Z,13Z,16Z,19Z)/22:5(4Z,7Z,10Z,13Z,16Z)); PGP(22:5(7Z,10Z,13Z,16Z,19Z)/22:5(4Z,7Z,10Z,13Z,16Z)); Phosphate; Pyrophosphate; Water

Summary
Cardiolipin (CL) is an important component of the inner mitochondrial membrane where it constitutes about 20% of the total lipid composition. It is essential for the optimal function of numerous enzymes that are involved in mitochondrial energy metabolism. (Wikipedia) Cardiolipin biosynthesis occurs mainly in the mitochondria, but there also exists an alternative synthesis route for CDP-diacylglycerol that takes place in the endoplasmic reticulum. This second route may supplement this pathway. All membrane-localized enzymes are coloured dark green in the image. First, dihydroxyacetone phosphate (or glycerone phosphate) from glycolysis is used by the cytosolic enzyme glycerol-3-phosphate dehydrogenase [NAD(+)] to synthesize sn-glycerol 3-phosphate. Second, the mitochondrial outer membrane enzyme glycerol-3-phosphate acyltransferase esterifies an acyl-group to the sn-1 position of sn-glycerol 3-phosphate to form 1-acyl-sn-glycerol 3-phosphate (lysophosphatidic acid or LPA). Third, the enzyme 1-acyl-sn-glycerol-3-phosphate acyltransferase converts LPA into phosphatidic acid (PA or 1,2-diacyl-sn-glycerol 3-phosphate) by esterifying an acyl-group to the sn-2 position of the glycerol backbone. PA is then transferred to the inner mitochondrial membrane to continue cardiolipin synthesis. Fourth, magnesium-dependent phosphatidate cytidylyltransferase catalyzes the conversion of PA into CDP-diacylglycerol. Fifth, CDP-diacylglycerol--glycerol-3-phosphate 3-phosphatidyltransferase synthesizes phosphatidylglycerophosphate (PGP). Sixth, phosphatidylglycerophosphatase and protein-tyrosine phosphatase dephosphorylates PGP to form phosphatidylglycerol (PG). Last, cardiolipin synthase catalyzes the synthesis of cardiolipin by transferring a phosphatidyl group from a second CDP-diacylglycerol to PG. It requires a divalent metal cation cofactor.

References
PMID 16678169, PMID 21173190, PMID 22409430, PMID 18238778, PMID 16460752, PMID 24549054, PMID 7772607, PMID 14702039, PMID 17974005